DF (cumbof/muODE): NAD salvage pathway I (PNC VI cycle)
Organism: an organism or community that the file does not name
9 reactions and 4 genes.

reaction | equation | compartment | EC | gene rule | PMID
NAD+ phosphohydrolase | H2O + NAD -> 2 H+ + AMP + Nicotinamide ribonucleotide | cytosol | 3.6.1.23, 3.6.1.9 | CP102279_1_1598 | -
ATP:nicotinamide-nucleotide adenylyltransferase | ATP + Nicotinamide ribonucleotide <-> PPi + NAD | cytosol | 2.7.7.18 | - | -
Nicotinamide amidohydrolase | H2O + Nicotinamide -> NH3 + Niacin | cytosol | 3.5.1.19 | CP102279_1_791 | -
Nicotinate D-ribonucleotide:diphosphate phosphoribosyltransferase | PRPP + Niacin -> PPi + Nicotinate ribonucleotide | cytosol | 6.3.4.21 | CP102279_1_2584 | -
ATP:nicotinamide-nucleotide adenylyltransferase | ATP + Nicotinate ribonucleotide <-> PPi + Deamido-NAD | cytosol | 2.7.7.18 | - | -
deamido-NAD+:ammonia ligase (AMP-forming) | NH3 + ATP + Deamido-NAD -> PPi + 2 H+ + NAD + AMP | cytosol | 6.3.5.1 | CP102279_1_1227 | -
Deamido-NAD+:L-glutamine amido-ligase (AMP-forming) | H2O + ATP + L-Glutamine + Deamido-NAD -> PPi + 2 H+ + NAD + AMP + L-Glutamate | cytosol | 6.3.5.1 | CP102279_1_1227 | -
Deamino-NAD+ nucleotidohydrolase | H2O + Deamido-NAD -> 2 H+ + AMP + Nicotinate ribonucleotide | cytosol | 3.6.1.23, 3.6.1.9 | CP102279_1_1598 | -
nicotinic acid mononucleotide pyrophosphorylase | H2O + ATP + PRPP + Niacin -> PPi + Phosphate + H+ + ADP + Nicotinate ribonucleotide | cytosol | 6.3.4.21 | CP102279_1_2584 | -